Solanum_tuberosum_SEED_model (dengxiao01/model_contorl): heterolactic fermentation
Organism: Solanum tuberosum
3 reactions and 2 genes.
The model file names no subsystems; reactions are grouped by the subsystem or pathway that their identifiers have in BiGG, VMH, KEGG or MetaCyc, so a group may be only a fragment of its pathway.

- NAD + 6-Phospho-D-gluconate → NADH + CO2 + D-Ribulose5-phosphate in the cytosol_0. rxn11040 (EC 1.1.1.343, 1.1.1.44), encoded by PGSC0003DMT400093802 or PGSC0003DMT400064670.
- NAD + 6-Phospho-D-gluconate → NADH + CO2 + D-Ribulose5-phosphate in the stroma_0. rxn11040 (EC 1.1.1.343, 1.1.1.44), encoded by PGSC0003DMT400093802 or PGSC0003DMT400064670.
- NAD + 6-Phospho-D-gluconate → NADH + CO2 + D-Ribulose5-phosphate in the mitochondria_0. rxn11040 (EC 1.1.1.343, 1.1.1.44), encoded by PGSC0003DMT400093802 or PGSC0003DMT400064670.

Genes: PGSC0003DMT400093802, PGSC0003DMT400064670